Vitamin B12 metabolism in Prevotella oulorum F0390
Subsystem of AGORA2 Prevotella oulorum F0390, a genome-scale metabolic model of Prevotella oulorum F0390, version 2.01. It holds 7 reactions and 4 genes.
Reactions are grouped by the subsystem they have in other AGORA2 strains.

- ATP + Cobinamide + proton <-> Adenosyl cobinamide + triphosphate(5-) in the cytoplasm. Cobinamide adenyltransferase (EC 2.5.1.17), no gene assigned.
- Adenosyl cobinamide + ATP -> Adenosyl cobinamide phosphate + ADP + proton in the cytoplasm. Adenosyl cobinamide kinase (EC 2.7.1.156), encoded by HMPREF9431_RS04405.
- Adenosyl cobinamide phosphate + GTP + proton -> Adenosine-GDP-cobinamide + Diphosphate in the cytoplasm. Adenosyl cobinamide phosphate guanyltransferase (EC 2.7.1.156), encoded by HMPREF9431_RS04405.
- Adenosine-GDP-cobinamide + N1-(alpha-D-ribosyl)-5,6-dimethylbenzimidazole -> Adenosylcobalamin + GMP + proton in the cytoplasm. Adenosylcobalamin 5-phosphate synthase (EC 3.1.3.73), encoded by HMPREF9431_RS04395.
- Adenosyl cobinamide + GTP -> Adenosyl cobinamide phosphate + GDP + proton in the cytoplasm. Adenosyl cobinamide kinase (GTP) (EC 2.7.1.156), encoded by HMPREF9431_RS04405.
- 2 S-Adenosyl-L-methionine + Coproporphyrinogen III -> 2 Carbon dioxide + 2 5-Deoxyadenosine + 2 L-methionine + Protoporphyrinogen IX in the cytoplasm. Oxygen Independent coproporphyrinogen-III oxidase (EC 1.3.99.22), encoded by hemN [HMPREF9431_RS10465].
- N1-(5-Phospho-alpha-D-ribosyl)-5,6-dimethylbenzimidazole + Water -> hydrogenphosphate + N1-(alpha-D-ribosyl)-5,6-dimethylbenzimidazole in the cytoplasm. alpha-ribazole 5-phosphate phosphatase (EC 3.1.3.-), encoded by cobC [HMPREF9431_RS04390].